One subsystem of reduced_model_S13 (LewisLabUCSD/iCHO3K), a genome-scale metabolic model of an organism or community that the file does not name: 751 reactions and 164 genes (part 3 of 5).

- l-histidine [cytosol] + glycine [extracellular space] + sodium [extracellular space] -> glycine [cytosol] + sodium [cytosol] + l-histidine [extracellular space]. Y+LAT2 Utilized transport, encoded by Slc7a6 and Slc3a2.
- glycine [cytosol] + sodium [extracellular space] + l-methionine [extracellular space] -> l-methionine [cytosol] + glycine [extracellular space] + sodium [cytosol]. Y+LAT2 Utilized transport, encoded by Slc7a6 and Slc3a2.
- l-serine [cytosol] + glycine [extracellular space] + sodium [extracellular space] -> glycine [cytosol] + sodium [cytosol] + l-serine [extracellular space]. Y+LAT2 Utilized transport, encoded by Slc7a6 and Slc3a2.
- glycine [cytosol] + sodium [extracellular space] + l-tryptophan [extracellular space] -> l-tryptophan [cytosol] + glycine [extracellular space] + sodium [cytosol]. Y+LAT2 Utilized transport, encoded by Slc7a6 and Slc3a2.
- l-methionine [cytosol] + glycine [extracellular space] + sodium [extracellular space] -> glycine [cytosol] + sodium [cytosol] + l-methionine [extracellular space]. Y+LAT2 Utilized transport, encoded by Slc7a6 and Slc3a2.
- glycine [cytosol] + sodium [extracellular space] + l-phenylalanine [extracellular space] -> l-phenylalanine [cytosol] + glycine [extracellular space] + sodium [cytosol]. Y+LAT2 Utilized transport, encoded by Slc7a6 and Slc3a2.
- l-tryptophan [cytosol] + glycine [extracellular space] + sodium [extracellular space] -> glycine [cytosol] + sodium [cytosol] + l-tryptophan [extracellular space]. Y+LAT2 Utilized transport, encoded by Slc7a6 and Slc3a2.
- glycine [cytosol] + sodium [extracellular space] + l-tyrosine [extracellular space] -> l-tyrosine [cytosol] + glycine [extracellular space] + sodium [cytosol]. Y+LAT2 Utilized transport, encoded by Slc7a6 and Slc3a2.
- l-phenylalanine [cytosol] + glycine [extracellular space] + sodium [extracellular space] -> glycine [cytosol] + sodium [cytosol] + l-phenylalanine [extracellular space]. Y+LAT2 Utilized transport, encoded by Slc7a6 and Slc3a2.
- glycine [cytosol] + l-leucine [extracellular space] + sodium [extracellular space] -> l-leucine [cytosol] + glycine [extracellular space] + sodium [cytosol]. Y+LAT2 Utilized transport, encoded by Slc7a6 and Slc3a2.
- l-tyrosine [cytosol] + glycine [extracellular space] + sodium [extracellular space] -> glycine [cytosol] + sodium [cytosol] + l-tyrosine [extracellular space]. Y+LAT2 Utilized transport, encoded by Slc7a6 and Slc3a2.
- glycine [cytosol] + sodium [extracellular space] + l-proline [extracellular space] -> l-proline [cytosol] + glycine [extracellular space] + sodium [cytosol]. Y+LAT2 Utilized transport, encoded by Slc7a6 and Slc3a2.
- l-leucine [cytosol] + glycine [extracellular space] + sodium [extracellular space] -> glycine [cytosol] + l-leucine [extracellular space] + sodium [cytosol]. Y+LAT2 Utilized transport, encoded by Slc7a6 and Slc3a2.
- glycine [cytosol] + sodium [extracellular space] + l-valine [extracellular space] -> l-valine [cytosol] + glycine [extracellular space] + sodium [cytosol]. Y+LAT2 Utilized transport, encoded by Slc7a6 and Slc3a2.
- l-proline [cytosol] + glycine [extracellular space] + sodium [extracellular space] -> glycine [cytosol] + sodium [cytosol] + l-proline [extracellular space]. Y+LAT2 Utilized transport, encoded by Slc7a6 and Slc3a2.
- glycine [cytosol] + sodium [extracellular space] + l-threonine [extracellular space] -> l-threonine [cytosol] + glycine [extracellular space] + sodium [cytosol]. Y+LAT2 Utilized transport, encoded by Slc7a6 and Slc3a2.
- l-valine [cytosol] + glycine [extracellular space] + sodium [extracellular space] -> glycine [cytosol] + sodium [cytosol] + l-valine [extracellular space]. Y+LAT2 Utilized transport, encoded by Slc7a6 and Slc3a2.
- glycine [cytosol] + sodium [extracellular space] + l-homoserine [extracellular space] -> l-homoserine [cytosol] + glycine [extracellular space] + sodium [cytosol]. Y+LAT2 Utilized transport, encoded by Slc7a6 and Slc3a2.
- l-threonine [cytosol] + glycine [extracellular space] + sodium [extracellular space] -> glycine [cytosol] + sodium [cytosol] + l-threonine [extracellular space]. Y+LAT2 Utilized transport, encoded by Slc7a6 and Slc3a2.
- glycine [cytosol] + sodium [extracellular space] + l-isoleucine [extracellular space] -> l-isoleucine [cytosol] + glycine [extracellular space] + sodium [cytosol]. Y+LAT2 Utilized transport, encoded by Slc7a6 and Slc3a2.
- l-homoserine [cytosol] + glycine [extracellular space] + sodium [extracellular space] -> glycine [cytosol] + sodium [cytosol] + l-homoserine [extracellular space]. Y+LAT2 Utilized transport, encoded by Slc7a6 and Slc3a2.
- glycine [cytosol] + l-lysinium(1+) [extracellular space] -> l-lysinium(1+) [cytosol] + glycine [extracellular space]. Amino Acid-Polyamine-Organocation (APC) TCDB:2.A.3.8.15, encoded by Slc7a6 and Slc3a2.
- l-isoleucine [cytosol] + glycine [extracellular space] + sodium [extracellular space] -> glycine [cytosol] + sodium [cytosol] + l-isoleucine [extracellular space]. Y+LAT2 Utilized transport, encoded by Slc7a6 and Slc3a2.
- ornithine [extracellular space] + glycine [cytosol] -> ornithine [cytosol] + glycine [extracellular space]. Amino Acid-Polyamine-Organocation (APC) TCDB:2.A.3.8.15, encoded by (Slc7a6 or Slc7a9) and Slc3a2.
- l-lysinium(1+) [cytosol] + glycine [extracellular space] + sodium [extracellular space] -> glycine [cytosol] + sodium [cytosol] + l-lysinium(1+) [extracellular space]. Y+LAT2 Utilized transport, encoded by Slc7a6 and Slc3a2.
- l-serine [cytosol] + l-lysinium(1+) [extracellular space] -> l-lysinium(1+) [cytosol] + l-serine [extracellular space]. Amino Acid-Polyamine-Organocation (APC) TCDB:2.A.3.8.15, encoded by (Slc7a6 or Slc7a9) and Slc3a2.
- l-lysinium(1+) [cytosol] + sodium [extracellular space] + l-methionine [extracellular space] -> l-methionine [cytosol] + sodium [cytosol] + l-lysinium(1+) [extracellular space]. Y+LAT2 Utilized transport, encoded by Slc7a6 and Slc3a2.
- l-methionine [cytosol] + l-lysinium(1+) [extracellular space] -> l-lysinium(1+) [cytosol] + l-methionine [extracellular space]. Amino Acid-Polyamine-Organocation (APC) TCDB:2.A.3.8.15, encoded by (Slc7a6 or Slc7a9) and Slc3a2.
- l-lysinium(1+) [cytosol] + sodium [extracellular space] + l-tryptophan [extracellular space] -> l-tryptophan [cytosol] + sodium [cytosol] + l-lysinium(1+) [extracellular space]. Y+LAT2 Utilized transport, encoded by Slc7a6 and Slc3a2.
- l-tryptophan [cytosol] + l-lysinium(1+) [extracellular space] -> l-lysinium(1+) [cytosol] + l-tryptophan [extracellular space]. Amino Acid-Polyamine-Organocation (APC) TCDB:2.A.3.8.15, encoded by (Slc7a6 or Slc7a9) and Slc3a2.
- l-lysinium(1+) [cytosol] + sodium [extracellular space] + l-phenylalanine [extracellular space] -> l-phenylalanine [cytosol] + sodium [cytosol] + l-lysinium(1+) [extracellular space]. Y+LAT2 Utilized transport, encoded by Slc7a6 and Slc3a2.
- l-phenylalanine [cytosol] + l-lysinium(1+) [extracellular space] -> l-lysinium(1+) [cytosol] + l-phenylalanine [extracellular space]. Amino Acid-Polyamine-Organocation (APC) TCDB:2.A.3.8.15, encoded by (Slc7a6 or Slc7a9) and Slc3a2.
- l-lysinium(1+) [cytosol] + sodium [extracellular space] + l-tyrosine [extracellular space] -> l-tyrosine [cytosol] + sodium [cytosol] + l-lysinium(1+) [extracellular space]. Y+LAT2 Utilized transport, encoded by Slc7a6 and Slc3a2.
- l-tyrosine [cytosol] + l-lysinium(1+) [extracellular space] -> l-lysinium(1+) [cytosol] + l-tyrosine [extracellular space]. Amino Acid-Polyamine-Organocation (APC) TCDB:2.A.3.8.15, encoded by (Slc7a6 or Slc7a9) and Slc3a2.
- l-lysinium(1+) [cytosol] + sodium [extracellular space] + l-proline [extracellular space] -> l-proline [cytosol] + sodium [cytosol] + l-lysinium(1+) [extracellular space]. Y+LAT2 Utilized transport, encoded by Slc7a6 and Slc3a2.
- l-leucine [cytosol] + l-lysinium(1+) [extracellular space] -> l-lysinium(1+) [cytosol] + l-leucine [extracellular space]. Amino Acid-Polyamine-Organocation (APC) TCDB:2.A.3.8.15, encoded by (Slc7a6 or Slc7a9) and Slc3a2.
- l-leucine [cytosol] + l-isoleucine [extracellular space] <-> l-isoleucine [cytosol] + l-leucine [extracellular space]. transport of L-Isoleucine by LAT1 in association with 4F2hc, across the apical surface of the memebranes and Amino Acid-Polyamine-Organocation (APC) TCDB:2.A.3.8.1, encoded by Slc7a5 and Slc3a2.
- l-isoleucine [cytosol] + l-serine [extracellular space] <-> l-serine [cytosol] + l-isoleucine [extracellular space]. Amino Acid-Polyamine-Organocation (APC) TCDB:2.A.3.8.1, encoded by Slc7a5.
- l-isoleucine [cytosol] + l-methionine [extracellular space] <-> l-methionine [cytosol] + l-isoleucine [extracellular space]. Amino Acid-Polyamine-Organocation (APC) TCDB:2.A.3.8.1, encoded by Slc7a5.
- l-isoleucine [cytosol] + l-tryptophan [extracellular space] <-> l-tryptophan [cytosol] + l-isoleucine [extracellular space]. Amino Acid-Polyamine-Organocation (APC) TCDB:2.A.3.8.1, encoded by Slc7a5.
- l-isoleucine [cytosol] + l-phenylalanine [extracellular space] <-> l-phenylalanine [cytosol] + l-isoleucine [extracellular space]. Amino Acid-Polyamine-Organocation (Apc) Tcdb:2.A.3.8.1, encoded by Slc7a5.
- l-isoleucine [cytosol] + l-tyrosine [extracellular space] <-> l-tyrosine [cytosol] + l-isoleucine [extracellular space]. Amino Acid-Polyamine-Organocation (APC) TCDB:2.A.3.8.1, encoded by Slc7a5.
- l-isoleucine [cytosol] + l-leucine [extracellular space] <-> l-leucine [cytosol] + l-isoleucine [extracellular space]. Amino Acid-Polyamine-Organocation (Apc) Tcdb:2.A.3.8.1, encoded by Slc7a5.
- l-isoleucine [cytosol] + l-proline [extracellular space] <-> l-proline [cytosol] + l-isoleucine [extracellular space]. Amino Acid-Polyamine-Organocation (APC) TCDB:2.A.3.8.1, encoded by Slc7a5 and Slc3a2.
- l-isoleucine [cytosol] + l-valine [extracellular space] <-> l-valine [cytosol] + l-isoleucine [extracellular space]. Amino Acid-Polyamine-Organocation (APC) TCDB:2.A.3.8.1, encoded by Slc7a5 and Slc3a2.
- l-isoleucine [cytosol] + l-threonine [extracellular space] <-> l-threonine [cytosol] + l-isoleucine [extracellular space]. Amino Acid-Polyamine-Organocation (APC) TCDB:2.A.3.8.1, encoded by Slc7a5 and Slc3a2.
- l-isoleucine [cytosol] + l-homoserine [extracellular space] <-> l-homoserine [cytosol] + l-isoleucine [extracellular space]. Amino Acid-Polyamine-Organocation (APC) TCDB:2.A.3.8.1, encoded by Slc7a5 and Slc3a2.
- l-homoserine [cytosol] + l-serine [extracellular space] <-> l-serine [cytosol] + l-homoserine [extracellular space]. Amino Acid-Polyamine-Organocation (APC) TCDB:2.A.3.8.1, encoded by Slc7a5.
- l-homoserine [cytosol] + l-methionine [extracellular space] <-> l-methionine [cytosol] + l-homoserine [extracellular space]. Amino Acid-Polyamine-Organocation (APC) TCDB:2.A.3.8.1, encoded by Slc7a5.
- l-homoserine [cytosol] + l-tryptophan [extracellular space] <-> l-tryptophan [cytosol] + l-homoserine [extracellular space]. Amino Acid-Polyamine-Organocation (APC) TCDB:2.A.3.8.1, encoded by Slc7a5.
- l-homoserine [cytosol] + l-phenylalanine [extracellular space] <-> l-phenylalanine [cytosol] + l-homoserine [extracellular space]. Amino Acid-Polyamine-Organocation (APC) TCDB:2.A.3.8.1, encoded by Slc7a5.
- l-homoserine [cytosol] + l-tyrosine [extracellular space] <-> l-tyrosine [cytosol] + l-homoserine [extracellular space]. Amino Acid-Polyamine-Organocation (APC) TCDB:2.A.3.8.1, encoded by Slc7a5.
- l-homoserine [cytosol] + l-leucine [extracellular space] <-> l-leucine [cytosol] + l-homoserine [extracellular space]. Amino Acid-Polyamine-Organocation (APC) TCDB:2.A.3.8.1, encoded by Slc7a5 and Slc3a2.
- l-homoserine [cytosol] + l-proline [extracellular space] <-> l-proline [cytosol] + l-homoserine [extracellular space]. Amino Acid-Polyamine-Organocation (APC) TCDB:2.A.3.8.1, encoded by Slc7a5 and Slc3a2.
- l-homoserine [cytosol] + l-valine [extracellular space] <-> l-valine [cytosol] + l-homoserine [extracellular space]. Amino Acid-Polyamine-Organocation (APC) TCDB:2.A.3.8.1, encoded by Slc7a5 and Slc3a2.
- l-homoserine [cytosol] + l-threonine [extracellular space] <-> l-threonine [cytosol] + l-homoserine [extracellular space]. Amino Acid-Polyamine-Organocation (APC) TCDB:2.A.3.8.1, encoded by Slc7a5 and Slc3a2.
- l-serine [cytosol] + sodium [extracellular space] + l-homoserine [extracellular space] -> l-homoserine [cytosol] + sodium [cytosol] + l-serine [extracellular space]. Y+LAT2 Utilized transport, encoded by Slc7a6 and Slc3a2.
- l-homoserine [cytosol] + sodium [extracellular space] + l-serine [extracellular space] -> l-serine [cytosol] + sodium [cytosol] + l-homoserine [extracellular space]. Y+LAT2 Utilized transport, encoded by Slc7a6 and Slc3a2.
- l-methionine [cytosol] + sodium [extracellular space] + l-homoserine [extracellular space] -> l-homoserine [cytosol] + sodium [cytosol] + l-methionine [extracellular space]. Y+LAT2 Utilized transport, encoded by Slc7a6 and Slc3a2.
- l-homoserine [cytosol] + sodium [extracellular space] + l-methionine [extracellular space] -> l-methionine [cytosol] + sodium [cytosol] + l-homoserine [extracellular space]. Y+LAT2 Utilized transport, encoded by Slc7a6 and Slc3a2.
- l-tryptophan [cytosol] + sodium [extracellular space] + l-homoserine [extracellular space] -> l-homoserine [cytosol] + sodium [cytosol] + l-tryptophan [extracellular space]. Y+LAT2 Utilized transport, encoded by Slc7a6 and Slc3a2.
- l-homoserine [cytosol] + sodium [extracellular space] + l-tryptophan [extracellular space] -> l-tryptophan [cytosol] + sodium [cytosol] + l-homoserine [extracellular space]. Y+LAT2 Utilized transport, encoded by Slc7a6 and Slc3a2.
- l-phenylalanine [cytosol] + sodium [extracellular space] + l-homoserine [extracellular space] -> l-homoserine [cytosol] + sodium [cytosol] + l-phenylalanine [extracellular space]. Y+LAT2 Utilized transport, encoded by Slc7a6 and Slc3a2.
- l-homoserine [cytosol] + sodium [extracellular space] + l-phenylalanine [extracellular space] -> l-phenylalanine [cytosol] + sodium [cytosol] + l-homoserine [extracellular space]. Y+LAT2 Utilized transport, encoded by Slc7a6 and Slc3a2.
- l-tyrosine [cytosol] + sodium [extracellular space] + l-homoserine [extracellular space] -> l-homoserine [cytosol] + sodium [cytosol] + l-tyrosine [extracellular space]. Y+LAT2 Utilized transport, encoded by Slc7a6 and Slc3a2.
- l-homoserine [cytosol] + sodium [extracellular space] + l-tyrosine [extracellular space] -> l-tyrosine [cytosol] + sodium [cytosol] + l-homoserine [extracellular space]. Y+LAT2 Utilized transport, encoded by Slc7a6 and Slc3a2.
- l-leucine [cytosol] + sodium [extracellular space] + l-homoserine [extracellular space] -> l-homoserine [cytosol] + l-leucine [extracellular space] + sodium [cytosol]. Y+LAT2 Utilized transport, encoded by Slc7a6 and Slc3a2.
- l-homoserine [cytosol] + l-leucine [extracellular space] + sodium [extracellular space] -> l-leucine [cytosol] + sodium [cytosol] + l-homoserine [extracellular space]. Y+LAT2 Utilized transport, encoded by Slc7a6 and Slc3a2.
- l-proline [cytosol] + sodium [extracellular space] + l-homoserine [extracellular space] -> l-homoserine [cytosol] + sodium [cytosol] + l-proline [extracellular space]. Y+LAT2 Utilized transport, encoded by Slc7a6 and Slc3a2.
- l-homoserine [cytosol] + sodium [extracellular space] + l-proline [extracellular space] -> l-proline [cytosol] + sodium [cytosol] + l-homoserine [extracellular space]. Y+LAT2 Utilized transport, encoded by Slc7a6 and Slc3a2.
- l-valine [cytosol] + sodium [extracellular space] + l-homoserine [extracellular space] -> l-homoserine [cytosol] + sodium [cytosol] + l-valine [extracellular space]. Y+LAT2 Utilized transport, encoded by Slc7a6 and Slc3a2.
- l-homoserine [cytosol] + sodium [extracellular space] + l-valine [extracellular space] -> l-valine [cytosol] + sodium [cytosol] + l-homoserine [extracellular space]. Y+LAT2 Utilized transport, encoded by Slc7a6 and Slc3a2.
- l-threonine [cytosol] + sodium [extracellular space] + l-homoserine [extracellular space] -> l-homoserine [cytosol] + sodium [cytosol] + l-threonine [extracellular space]. Y+LAT2 Utilized transport, encoded by Slc7a6 and Slc3a2.
- l-homoserine [cytosol] + sodium [extracellular space] + l-threonine [extracellular space] -> l-threonine [cytosol] + sodium [cytosol] + l-homoserine [extracellular space]. Y+LAT2 Utilized transport, encoded by Slc7a6 and Slc3a2.
- l-isoleucine [cytosol] + sodium [extracellular space] + l-homoserine [extracellular space] -> l-homoserine [cytosol] + sodium [cytosol] + l-isoleucine [extracellular space]. Y+LAT2 Utilized transport, encoded by Slc7a6 and Slc3a2.
- l-homoserine [cytosol] + sodium [extracellular space] + l-isoleucine [extracellular space] -> l-isoleucine [cytosol] + sodium [cytosol] + l-homoserine [extracellular space]. Y+LAT2 Utilized transport, encoded by Slc7a6 and Slc3a2.
- l-lysinium(1+) [cytosol] + sodium [extracellular space] + l-homoserine [extracellular space] -> l-homoserine [cytosol] + sodium [cytosol] + l-lysinium(1+) [extracellular space]. Y+LAT2 Utilized transport, encoded by Slc7a6 and Slc3a2.
- l-homoserine [cytosol] + l-lysinium(1+) [extracellular space] -> l-lysinium(1+) [cytosol] + l-homoserine [extracellular space]. Amino Acid-Polyamine-Organocation (APC) TCDB:2.A.3.8.15, encoded by (Slc7a6 or Slc7a9) and Slc3a2.
- ornithine [cytosol] + sodium [extracellular space] + l-homoserine [extracellular space] -> ornithine [extracellular space] + l-homoserine [cytosol] + sodium [cytosol]. Y+LAT2 Utilized transport, encoded by Slc7a6 and Slc3a2.
- l-homoserine [cytosol] + l-argininium(1+) [extracellular space] -> l-argininium(1+) [cytosol] + l-homoserine [extracellular space]. Amino Acid-Polyamine-Organocation (APC) TCDB:2.A.3.8.15, encoded by (Slc7a6 or Slc7a9) and Slc3a2.
- l-histidine [cytosol] + sodium [extracellular space] + l-homoserine [extracellular space] -> l-homoserine [cytosol] + sodium [cytosol] + l-histidine [extracellular space]. Y+LAT2 Utilized transport, encoded by Slc7a6 and Slc3a2.
- l-methionine [cytosol] + l-histidine [extracellular space] -> l-histidine [cytosol] + l-methionine [extracellular space]. Amino Acid-Polyamine-Organocation (APC) TCDB:2.A.3.8.15, encoded by (Slc7a6 or Slc7a9) and Slc3a2.
- l-histidine [cytosol] + sodium [extracellular space] + l-alanine [extracellular space] -> l-alanine [cytosol] + sodium [cytosol] + l-histidine [extracellular space]. Y+LAT2 Utilized transport, encoded by Slc7a6 and Slc3a2.
- l-tryptophan [cytosol] + l-histidine [extracellular space] -> l-histidine [cytosol] + l-tryptophan [extracellular space]. Amino Acid-Polyamine-Organocation (APC) TCDB:2.A.3.8.15, encoded by (Slc7a6 or Slc7a9) and Slc3a2.
- l-histidine [cytosol] + sodium [extracellular space] + l-serine [extracellular space] -> l-serine [cytosol] + sodium [cytosol] + l-histidine [extracellular space]. Y+LAT2 Utilized transport, encoded by Slc7a6 and Slc3a2.
- l-tyrosine [cytosol] + l-histidine [extracellular space] -> l-histidine [cytosol] + l-tyrosine [extracellular space]. Amino Acid-Polyamine-Organocation (APC) TCDB:2.A.3.8.15, encoded by (Slc7a6 or Slc7a9) and Slc3a2.
- l-histidine [cytosol] + sodium [extracellular space] + l-methionine [extracellular space] -> l-methionine [cytosol] + sodium [cytosol] + l-histidine [extracellular space]. Y+LAT2 Utilized transport, encoded by Slc7a6 and Slc3a2.
- l-leucine [cytosol] + l-histidine [extracellular space] -> l-histidine [cytosol] + l-leucine [extracellular space]. Amino Acid-Polyamine-Organocation (APC) TCDB:2.A.3.8.15, encoded by (Slc7a6 or Slc7a9) and Slc3a2.
- l-histidine [cytosol] + sodium [extracellular space] + l-tryptophan [extracellular space] -> l-tryptophan [cytosol] + sodium [cytosol] + l-histidine [extracellular space]. Y+LAT2 Utilized transport, encoded by Slc7a6 and Slc3a2.
- l-proline [cytosol] + l-histidine [extracellular space] -> l-histidine [cytosol] + l-proline [extracellular space]. Amino Acid-Polyamine-Organocation (APC) TCDB:2.A.3.8.15, encoded by (Slc7a6 or Slc7a9) and Slc3a2.
- l-histidine [cytosol] + sodium [extracellular space] + l-phenylalanine [extracellular space] -> l-phenylalanine [cytosol] + sodium [cytosol] + l-histidine [extracellular space]. Y+LAT2 Utilized transport, encoded by Slc7a6 and Slc3a2.
- l-valine [cytosol] + l-histidine [extracellular space] -> l-histidine [cytosol] + l-valine [extracellular space]. Amino Acid-Polyamine-Organocation (APC) TCDB:2.A.3.8.15, encoded by (Slc7a6 or Slc7a9) and Slc3a2.
- l-histidine [cytosol] + sodium [extracellular space] + l-tyrosine [extracellular space] -> l-tyrosine [cytosol] + sodium [cytosol] + l-histidine [extracellular space]. Y+LAT2 Utilized transport, encoded by Slc7a6 and Slc3a2.
- l-threonine [cytosol] + l-histidine [extracellular space] -> l-histidine [cytosol] + l-threonine [extracellular space]. Amino Acid-Polyamine-Organocation (APC) TCDB:2.A.3.8.15, encoded by (Slc7a6 or Slc7a9) and Slc3a2.
- l-histidine [cytosol] + l-leucine [extracellular space] + sodium [extracellular space] -> l-leucine [cytosol] + sodium [cytosol] + l-histidine [extracellular space]. Y+LAT2 Utilized transport, encoded by Slc7a6 and Slc3a2.
- l-homoserine [cytosol] + l-histidine [extracellular space] -> l-histidine [cytosol] + l-homoserine [extracellular space]. Amino Acid-Polyamine-Organocation (APC) TCDB:2.A.3.8.15, encoded by (Slc7a6 or Slc7a9) and Slc3a2.
- l-histidine [cytosol] + sodium [extracellular space] + l-proline [extracellular space] -> l-proline [cytosol] + sodium [cytosol] + l-histidine [extracellular space]. Y+LAT2 Utilized transport, encoded by Slc7a6 and Slc3a2.
- l-isoleucine [cytosol] + l-histidine [extracellular space] -> l-histidine [cytosol] + l-isoleucine [extracellular space]. Amino Acid-Polyamine-Organocation (APC) TCDB:2.A.3.8.15, encoded by (Slc7a6 or Slc7a9) and Slc3a2.
- l-histidine [cytosol] + sodium [extracellular space] + l-valine [extracellular space] -> l-valine [cytosol] + sodium [cytosol] + l-histidine [extracellular space]. Y+LAT2 Utilized transport, encoded by Slc7a6 and Slc3a2.
- l-leucine [cytosol] + l-valine [extracellular space] <-> l-valine [cytosol] + l-leucine [extracellular space]. transport of L-Valine by LAT1 in association with 4F2hc, across the apical surface of the memebranes and Amino Acid-Polyamine-Organocation (APC) TCDB:2.A.3.8.1, encoded by Slc7a5 and Slc3a2.
- l-leucine [extracellular space] + sodium [extracellular space] -> l-leucine [cytosol] + sodium [cytosol]. L-leucine transport in via sodium symport, encoded by Slc38a2.
- l-leucine [cytosol] + l-serine [extracellular space] <-> l-serine [cytosol] + l-leucine [extracellular space]. Amino Acid-Polyamine-Organocation (APC) TCDB:2.A.3.8.1, encoded by Slc7a5.
- l-leucine [cytosol] + l-tryptophan [extracellular space] <-> l-tryptophan [cytosol] + l-leucine [extracellular space]. Amino Acid-Polyamine-Organocation (APC) TCDB:2.A.3.8.1, encoded by Slc7a5.
- l-leucine [cytosol] + l-phenylalanine [extracellular space] <-> l-phenylalanine [cytosol] + l-leucine [extracellular space]. Amino Acid-Polyamine-Organocation (Apc) Tcdb:2.A.3.8.1, encoded by Slc7a5.
- l-leucine [cytosol] + l-tyrosine [extracellular space] <-> l-tyrosine [cytosol] + l-leucine [extracellular space]. Amino Acid-Polyamine-Organocation (APC) TCDB:2.A.3.8.1, encoded by Slc7a5.
- l-proline [cytosol] + l-leucine [extracellular space] <-> l-leucine [cytosol] + l-proline [extracellular space]. Amino Acid-Polyamine-Organocation (APC) TCDB:2.A.3.8.1, encoded by Slc7a5 and Slc3a2.
- l-valine [cytosol] + l-leucine [extracellular space] <-> l-leucine [cytosol] + l-valine [extracellular space]. Amino Acid-Polyamine-Organocation (Apc) Tcdb:2.A.3.8.1, encoded by Slc7a5.
- l-threonine [cytosol] + l-leucine [extracellular space] <-> l-leucine [cytosol] + l-threonine [extracellular space]. Amino Acid-Polyamine-Organocation (APC) TCDB:2.A.3.8.1, encoded by Slc7a5 and Slc3a2.
- l-leucine [cytosol] + sodium [extracellular space] + l-serine [extracellular space] -> l-serine [cytosol] + l-leucine [extracellular space] + sodium [cytosol]. Y+LAT2 Utilized transport, encoded by Slc7a6 and Slc3a2.
- l-serine [cytosol] + l-leucine [extracellular space] + sodium [extracellular space] -> l-leucine [cytosol] + sodium [cytosol] + l-serine [extracellular space]. Y+LAT2 Utilized transport, encoded by Slc7a6 and Slc3a2.
- l-leucine [cytosol] + sodium [extracellular space] + l-methionine [extracellular space] -> l-methionine [cytosol] + l-leucine [extracellular space] + sodium [cytosol]. Y+LAT2 Utilized transport, encoded by Slc7a6 and Slc3a2.
- l-methionine [cytosol] + l-leucine [extracellular space] + sodium [extracellular space] -> l-leucine [cytosol] + sodium [cytosol] + l-methionine [extracellular space]. Y+LAT2 Utilized transport, encoded by Slc7a6 and Slc3a2.
- l-leucine [cytosol] + sodium [extracellular space] + l-tryptophan [extracellular space] -> l-tryptophan [cytosol] + l-leucine [extracellular space] + sodium [cytosol]. Y+LAT2 Utilized transport, encoded by Slc7a6 and Slc3a2.
- l-tryptophan [cytosol] + l-leucine [extracellular space] + sodium [extracellular space] -> l-leucine [cytosol] + sodium [cytosol] + l-tryptophan [extracellular space]. Y+LAT2 Utilized transport, encoded by Slc7a6 and Slc3a2.
- l-leucine [cytosol] + sodium [extracellular space] + l-phenylalanine [extracellular space] -> l-phenylalanine [cytosol] + l-leucine [extracellular space] + sodium [cytosol]. Y+LAT2 Utilized transport, encoded by Slc7a6 and Slc3a2.
- l-phenylalanine [cytosol] + l-leucine [extracellular space] + sodium [extracellular space] -> l-leucine [cytosol] + sodium [cytosol] + l-phenylalanine [extracellular space]. Y+LAT2 Utilized transport, encoded by Slc7a6 and Slc3a2.
- l-leucine [cytosol] + sodium [extracellular space] + l-tyrosine [extracellular space] -> l-tyrosine [cytosol] + l-leucine [extracellular space] + sodium [cytosol]. Y+LAT2 Utilized transport, encoded by Slc7a6 and Slc3a2.
- l-tyrosine [cytosol] + l-leucine [extracellular space] + sodium [extracellular space] -> l-leucine [cytosol] + sodium [cytosol] + l-tyrosine [extracellular space]. Y+LAT2 Utilized transport, encoded by Slc7a6 and Slc3a2.
- l-leucine [cytosol] + sodium [extracellular space] + l-proline [extracellular space] -> l-proline [cytosol] + l-leucine [extracellular space] + sodium [cytosol]. Y+LAT2 Utilized transport, encoded by Slc7a6 and Slc3a2.
- l-proline [cytosol] + l-leucine [extracellular space] + sodium [extracellular space] -> l-leucine [cytosol] + sodium [cytosol] + l-proline [extracellular space]. Y+LAT2 Utilized transport, encoded by Slc7a6 and Slc3a2.
- l-leucine [cytosol] + sodium [extracellular space] + l-valine [extracellular space] -> l-valine [cytosol] + l-leucine [extracellular space] + sodium [cytosol]. Y+LAT2 Utilized transport, encoded by Slc7a6 and Slc3a2.
- l-valine [cytosol] + l-leucine [extracellular space] + sodium [extracellular space] -> l-leucine [cytosol] + sodium [cytosol] + l-valine [extracellular space]. Y+LAT2 Utilized transport, encoded by Slc7a6 and Slc3a2.
- l-leucine [cytosol] + sodium [extracellular space] + l-threonine [extracellular space] -> l-threonine [cytosol] + l-leucine [extracellular space] + sodium [cytosol]. Y+LAT2 Utilized transport, encoded by Slc7a6 and Slc3a2.
- l-threonine [cytosol] + l-leucine [extracellular space] + sodium [extracellular space] -> l-leucine [cytosol] + sodium [cytosol] + l-threonine [extracellular space]. Y+LAT2 Utilized transport, encoded by Slc7a6 and Slc3a2.
- l-leucine [cytosol] + sodium [extracellular space] + l-isoleucine [extracellular space] -> l-isoleucine [cytosol] + l-leucine [extracellular space] + sodium [cytosol]. Y+LAT2 Utilized transport, encoded by Slc7a6 and Slc3a2.
- l-isoleucine [cytosol] + sodium [extracellular space] + l-serine [extracellular space] -> l-serine [cytosol] + sodium [cytosol] + l-isoleucine [extracellular space]. Y+LAT2 Utilized transport, encoded by Slc7a6 and Slc3a2.
- l-serine [cytosol] + sodium [extracellular space] + l-isoleucine [extracellular space] -> l-isoleucine [cytosol] + sodium [cytosol] + l-serine [extracellular space]. Y+LAT2 Utilized transport, encoded by Slc7a6 and Slc3a2.
- l-isoleucine [cytosol] + sodium [extracellular space] + l-methionine [extracellular space] -> l-methionine [cytosol] + sodium [cytosol] + l-isoleucine [extracellular space]. Y+LAT2 Utilized transport, encoded by Slc7a6 and Slc3a2.
- l-methionine [cytosol] + sodium [extracellular space] + l-isoleucine [extracellular space] -> l-isoleucine [cytosol] + sodium [cytosol] + l-methionine [extracellular space]. Y+LAT2 Utilized transport, encoded by Slc7a6 and Slc3a2.
- l-isoleucine [cytosol] + sodium [extracellular space] + l-tryptophan [extracellular space] -> l-tryptophan [cytosol] + sodium [cytosol] + l-isoleucine [extracellular space]. Y+LAT2 Utilized transport, encoded by Slc7a6 and Slc3a2.
- l-tryptophan [cytosol] + sodium [extracellular space] + l-isoleucine [extracellular space] -> l-isoleucine [cytosol] + sodium [cytosol] + l-tryptophan [extracellular space]. Y+LAT2 Utilized transport, encoded by Slc7a6 and Slc3a2.
- l-isoleucine [cytosol] + sodium [extracellular space] + l-phenylalanine [extracellular space] -> l-phenylalanine [cytosol] + sodium [cytosol] + l-isoleucine [extracellular space]. Y+LAT2 Utilized transport, encoded by Slc7a6 and Slc3a2.
- l-phenylalanine [cytosol] + sodium [extracellular space] + l-isoleucine [extracellular space] -> l-isoleucine [cytosol] + sodium [cytosol] + l-phenylalanine [extracellular space]. Y+LAT2 Utilized transport, encoded by Slc7a6 and Slc3a2.
- l-isoleucine [cytosol] + sodium [extracellular space] + l-tyrosine [extracellular space] -> l-tyrosine [cytosol] + sodium [cytosol] + l-isoleucine [extracellular space]. Y+LAT2 Utilized transport, encoded by Slc7a6 and Slc3a2.
- l-tyrosine [cytosol] + sodium [extracellular space] + l-isoleucine [extracellular space] -> l-isoleucine [cytosol] + sodium [cytosol] + l-tyrosine [extracellular space]. Y+LAT2 Utilized transport, encoded by Slc7a6 and Slc3a2.
- l-isoleucine [cytosol] + l-leucine [extracellular space] + sodium [extracellular space] -> l-leucine [cytosol] + sodium [cytosol] + l-isoleucine [extracellular space]. Y+LAT2 Utilized transport, encoded by Slc7a6 and Slc3a2.
- l-proline [cytosol] + sodium [extracellular space] + l-isoleucine [extracellular space] -> l-isoleucine [cytosol] + sodium [cytosol] + l-proline [extracellular space]. Y+LAT2 Utilized transport, encoded by Slc7a6 and Slc3a2.
- l-isoleucine [cytosol] + sodium [extracellular space] + l-proline [extracellular space] -> l-proline [cytosol] + sodium [cytosol] + l-isoleucine [extracellular space]. Y+LAT2 Utilized transport, encoded by Slc7a6 and Slc3a2.
- l-valine [cytosol] + sodium [extracellular space] + l-isoleucine [extracellular space] -> l-isoleucine [cytosol] + sodium [cytosol] + l-valine [extracellular space]. Y+LAT2 Utilized transport, encoded by Slc7a6 and Slc3a2.
- l-isoleucine [cytosol] + sodium [extracellular space] + l-valine [extracellular space] -> l-valine [cytosol] + sodium [cytosol] + l-isoleucine [extracellular space]. Y+LAT2 Utilized transport, encoded by Slc7a6 and Slc3a2.
- l-threonine [cytosol] + sodium [extracellular space] + l-isoleucine [extracellular space] -> l-isoleucine [cytosol] + sodium [cytosol] + l-threonine [extracellular space]. Y+LAT2 Utilized transport, encoded by Slc7a6 and Slc3a2.
- l-isoleucine [cytosol] + sodium [extracellular space] + l-threonine [extracellular space] -> l-threonine [cytosol] + sodium [cytosol] + l-isoleucine [extracellular space]. Y+LAT2 Utilized transport, encoded by Slc7a6 and Slc3a2.
- l-lysinium(1+) [cytosol] + sodium [extracellular space] + l-isoleucine [extracellular space] -> l-isoleucine [cytosol] + sodium [cytosol] + l-lysinium(1+) [extracellular space]. Y+LAT2 Utilized transport, encoded by Slc7a6 and Slc3a2.
- l-isoleucine [cytosol] + l-lysinium(1+) [extracellular space] -> l-lysinium(1+) [cytosol] + l-isoleucine [extracellular space]. Amino Acid-Polyamine-Organocation (APC) TCDB:2.A.3.8.15, encoded by (Slc7a6 or Slc7a9) and Slc3a2.
- ornithine [cytosol] + sodium [extracellular space] + l-isoleucine [extracellular space] -> ornithine [extracellular space] + l-isoleucine [cytosol] + sodium [cytosol]. Y+LAT2 Utilized transport, encoded by Slc7a6 and Slc3a2.

Subsystem: TRANSPORT, EXTRACELLULAR